Amino sugar and nucleotide sugar metabolism in Gardnerella vaginalis
Subsystem of 2702.178 (emmamglass/bacterialvaginosis_interactions), a genome-scale metabolic model of Gardnerella vaginalis. It holds 11 reactions and 11 genes.
The model file names no subsystems; reactions are grouped by the subsystem or pathway that their identifiers have in BiGG, VMH, KEGG or MetaCyc, so a group may be only a fragment of its pathway.
Identifiers like gvg:HMPREF0421_20175 are KEGG genes, often of other species, which seem to stand in for this genome's matching genes.

1. N-Acetyl-D-glucosamine 6-phosphate 2-epimerase (rxn01506_c), EC 5.1.3.9
   N-Acetyl-D-glucosamine 6-phosphate <-> N-Acetylmannosamine 6-phosphate  (cytosol)
   Genes: gvg:HMPREF0421_20175

2. chitobiose N-acetylglucosaminohydrolase (rxn15005_c), EC 3.2.1.52
   Chitobiose + H2O <-> 2 N-Acetyl-beta-D-glucosamine  (cytosol)
   Genes: vig:BKP57_05100 or acto:C3V41_11165 or gdj:Gdia_1396 or acel:acsn021_26320

3. UDP-N-acetylmuramate:NADP+ oxidoreductase (rxn02285_c), EC 1.1.1.158, 1.3.1.98
   UDP-MurNAc + NADP <-> NADPH + H+ + UDP-N-acetylglucosamine enolpyruvate  (cytosol)
   Genes: gvh:HMPREF9231_0227

4. UDP-N-acetylmuramate:NADP+ oxidoreductase (rxn02284_c), EC 1.1.1.158, 1.3.1.98
   UDP-MurNAc + NAD <-> NADH + H+ + UDP-N-acetylglucosamine enolpyruvate  (cytosol)
   Genes: gvh:HMPREF9231_0227

5. N-Acetyl-D-glucosamine-6-phosphate amidohydrolase (rxn01484_c), EC 3.5.1.25
   H2O + N-Acetyl-D-glucosamine 6-phosphate <-> Acetate + D-Glucosamine phosphate  (cytosol)
   Genes: gvg:HMPREF0421_20182

6. Phosphoglucosamine Mutase (rxn32450_c), EC 5.4.2.10
   D-Glucosamine phosphate <-> D-Glucosamine1-phosphate  (cytosol)
   Genes: gvg:HMPREF0421_20430

7. Glucosamine-1-Phosphate N-Acetyltransferase (rxn30020_c), EC 2.3.1.157
   D-Glucosamine1-phosphate + Acetyl-CoA -> CoA + H+ + N-Acetyl-D-glucosamine1-phosphate  (cytosol)
   Genes: gvh:HMPREF9231_0599

8. Udp-N-Acetylglucosamine Diphosphorylase (rxn30068_c), EC 2.7.7.23
   N-Acetyl-D-glucosamine1-phosphate + UTP <-> PPi + UDP-N-acetylglucosamine  (cytosol)
   Genes: gvh:HMPREF9231_0599

9. Phosphoenolpyruvate:Udp-N-Acetyl-D-Glucosamine 1-Carboxyvinyl-Transferase (rxn00461_c), EC 2.5.1.7
   UDP-N-acetylglucosamine + Phosphoenolpyruvate -> UDP-N-acetylglucosamine enolpyruvate + Phosphate  (cytosol)
   Genes: gvh:HMPREF9231_1225

10. UDP-N-acetyl-D-glucosamine 2-epimerase (rxn00297_c), EC 5.1.3.14
   UDP-N-acetylglucosamine <-> UDP-N-acetyl-D-mannosamine  (cytosol)

11. D-Glucosamine-6-Phosphate Aminohydrolase (Ketol Isomerizing) (rxn15061_c), EC 3.5.99.6
   H2O + D-Glucosamine phosphate <-> NH3 + 6-O-phosphonato-beta-D-fructofuranose  (cytosol)
   Genes: gvh:HMPREF9231_0060